L-Ndelta-acetylornithine biosynthesis in an organism or community that the file does not name
Subsystem of filtered-Reactions.tbl (DriesClose/Validation-PaRMMoSaHN), a genome-scale metabolic model of an organism or community that the file does not name. It holds 3 reactions and 2 genes.

1. ATP:L-glutamate 5-phosphotransferase (rxn00179_c0), EC 2.7.2.11
   ATP + L-Glutamate <=> ADP + L-Glutamyl 5-phosphate  (cytosol)
   Genes: EGBHEG_23025
   KEGG R00239; MetaNetX MNXR100277

2. L-glutamate-5-semialdehyde:NADP+ 5-oxidoreductase (phosphorylating) (rxn02373_c0), EC 1.2.1.41
   H+ + NADPH + L-Glutamyl 5-phosphate => Phosphate + NADP + L-Glutamate5-semialdehyde  (cytosol)
   Genes: EGBHEG_23020
   KEGG R03313; MetaNetX MNXR99896

3. (S)-4-Amino-5-oxopentanoate:NADP+ 5-oxidoreductase (rxn02990_c0), EC 1.2.1.41
   NADPH + L-Glutamyl 1-phosphate => Phosphate + NADP + L-Glutamate1-semialdehyde  (cytosol)
   Genes: EGBHEG_23020